A KEGG organism pathway
Organism: Bipolaris oryzae (Eukaryotes > Fungi > Ascomycetes > Dothideomycetes)
Genes are placed on KEGG's reference pathway by orthology. The organism may not use every step.

Reaction sequence 1
1. beta-D-Glucose 6-phosphate => D-Glucono-1,5-lactone 6-phosphate. beta-D-Glucose 6-phosphate + NADP+ <=> D-Glucono-1,5-lactone 6-phosphate + NADPH + H+ (R02736, EC 1.1.1.363, 1.1.1.49). Catalysed by glucose-6-phosphate 1-dehydrogenase: COCMIDRAFT_24853. Alternatively: beta-D-Glucose 6-phosphate + NAD+ <=> D-Glucono-1,5-lactone 6-phosphate + NADH + H+ (R10907, EC 1.1.1.363). Catalysed by glucose-6-phosphate 1-dehydrogenase: COCMIDRAFT_24853.
2. D-Glucono-1,5-lactone 6-phosphate => 6-Phospho-D-gluconate. D-Glucono-1,5-lactone 6-phosphate + H2O <=> 6-Phospho-D-gluconate (R02035, EC 3.1.1.31). Catalysed by 6-phosphogluconolactonase: COCMIDRAFT_36189.
3. 6-Phospho-D-gluconate => D-Ribulose 5-phosphate. 6-Phospho-D-gluconate + NADP+ <=> D-Ribulose 5-phosphate + CO2 + NADPH + H+ (R01528, EC 1.1.1.44). Catalysed by 6-phosphogluconate dehydrogenase: COCMIDRAFT_106463, COCMIDRAFT_1453. Alternatively: 6-Phospho-D-gluconate + NAD+ <=> D-Ribulose 5-phosphate + CO2 + NADH + H+ (R10221, EC 1.1.1.343). Catalysed by 6-phosphogluconate dehydrogenase: COCMIDRAFT_106463, COCMIDRAFT_1453.
4. D-Ribulose 5-phosphate <=> D-Xylulose 5-phosphate (R01529, EC 5.1.3.1). Catalysed by ribulose-phosphate 3-epimerase: COCMIDRAFT_104605.
5. From the product of step 3: D-Ribulose 5-phosphate <=> D-Ribose 5-phosphate. D-Ribose 5-phosphate <=> D-Ribulose 5-phosphate (R01056, EC 5.3.1.6). Catalysed by ribose 5-phosphate isomerase A: COCMIDRAFT_778; ribose 5-phosphate isomerase B: COCMIDRAFT_37860.
6. D-Ribose 5-phosphate + D-Xylulose 5-phosphate <=> Sedoheptulose 7-phosphate + D-Glyceraldehyde 3-phosphate. Sedoheptulose 7-phosphate + D-Glyceraldehyde 3-phosphate <=> D-Ribose 5-phosphate + D-Xylulose 5-phosphate (R01641, EC 2.2.1.1). Catalysed by transketolase: COCMIDRAFT_1349.
7. Sedoheptulose 7-phosphate + D-Glyceraldehyde 3-phosphate <=> D-Erythrose 4-phosphate + D-Fructose 6-phosphate (R08575, EC 2.2.1.2). Catalysed by transaldolase: COCMIDRAFT_98839.
8. D-Erythrose 4-phosphate + D-Xylulose 5-phosphate <=> D-Fructose 6-phosphate + D-Glyceraldehyde 3-phosphate. D-Fructose 6-phosphate + D-Glyceraldehyde 3-phosphate <=> D-Erythrose 4-phosphate + D-Xylulose 5-phosphate (R01067, EC 2.2.1.1). Catalysed by transketolase: COCMIDRAFT_1349.
9. D-Fructose 6-phosphate <=> alpha-D-Glucose 6-phosphate. alpha-D-Glucose 6-phosphate <=> D-Fructose 6-phosphate (R13199, EC 5.3.1.9). Catalysed by glucose-6-phosphate isomerase: COCMIDRAFT_2499.
10. alpha-D-Glucose 6-phosphate <=> beta-D-Glucose 6-phosphate (R02739, EC 5.3.1.9). Catalysed by glucose-6-phosphate isomerase: COCMIDRAFT_2499.

Reaction sequence 2
1. alpha-D-Glucose => alpha-D-Glucose 6-phosphate. ATP + alpha-D-Glucose <=> ADP + alpha-D-Glucose 6-phosphate (R01786, EC 2.7.1.1). Catalysed by hexokinase: COCMIDRAFT_22176, COCMIDRAFT_92388, COCMIDRAFT_97017.
2. alpha-D-Glucose 6-phosphate <=> D-Fructose 6-phosphate. Reaction R13199 (COCMIDRAFT_2499), as in step 9 of reaction sequence 1.
3. D-Fructose 6-phosphate => D-Fructose 1,6-bisphosphate. ATP + D-Fructose 6-phosphate <=> ADP + D-Fructose 1,6-bisphosphate (R00756, EC 2.7.1.11). Catalysed by 6-phosphofructokinase 1: COCMIDRAFT_32384.
4. D-Fructose 1,6-bisphosphate <=> Glycerone phosphate + D-Glyceraldehyde 3-phosphate (R01068, EC 4.1.2.13). Catalysed by fructose-bisphosphate aldolase, class II: COCMIDRAFT_3912, COCMIDRAFT_94048, COCMIDRAFT_99553.
5. Glycerone phosphate <=> D-Glyceraldehyde 3-phosphate. D-Glyceraldehyde 3-phosphate <=> Glycerone phosphate (R01015, EC 5.3.1.1). Catalysed by triosephosphate isomerase (TIM): COCMIDRAFT_26987, COCMIDRAFT_7410.
6. D-Glyceraldehyde 3-phosphate <=> 3-Phospho-D-glyceroyl phosphate. D-Glyceraldehyde 3-phosphate + Orthophosphate + NAD+ <=> 3-Phospho-D-glyceroyl phosphate + NADH + H+ (R01061, EC 1.2.1.12). Catalysed by glyceraldehyde 3-phosphate dehydrogenase (phosphorylating): COCMIDRAFT_2230.
7. 3-Phospho-D-glyceroyl phosphate <=> 3-Phospho-D-glycerate. ATP + 3-Phospho-D-glycerate <=> ADP + 3-Phospho-D-glyceroyl phosphate (R01512, EC 2.7.2.3). Catalysed by phosphoglycerate kinase: COCMIDRAFT_82801.
8. 3-Phospho-D-glycerate <=> 2-Phospho-D-glycerate. 2-Phospho-D-glycerate <=> 3-Phospho-D-glycerate (R01518, EC 5.4.2.12). Catalysed by 2,3-bisphosphoglycerate-independent phosphoglycerate mutase: COCMIDRAFT_34121.
9. 2-Phospho-D-glycerate <=> Phosphoenolpyruvate. 2-Phospho-D-glycerate <=> Phosphoenolpyruvate + H2O (R00658, EC 4.2.1.11). Catalysed by enolase 1/2/3: COCMIDRAFT_104101.
10. Phosphoenolpyruvate => Pyruvate. ATP + Pyruvate <=> ADP + Phosphoenolpyruvate (R00200, EC 2.7.1.40). Catalysed by pyruvate kinase: COCMIDRAFT_24978.

Reaction sequence 3
1. Propanoyl-CoA => Propenoyl-CoA. Propanoyl-CoA + Oxygen <=> Propenoyl-CoA + Hydrogen peroxide (R12356, EC 1.3.3.6). Catalysed by acyl-CoA oxidase: COCMIDRAFT_32645, COCMIDRAFT_35486, COCMIDRAFT_94049.
2. Propenoyl-CoA => 3-Hydroxypropionyl-CoA. 3-Hydroxypropionyl-CoA <=> Propenoyl-CoA + H2O (R03045, EC 4.2.1.17, 4.2.1.-). Catalysed by enoyl-CoA hydratase: COCMIDRAFT_39218; multifunctional beta-oxidation protein: COCMIDRAFT_7403.
3. 3-Hydroxypropionyl-CoA => 3-Hydroxypropanoate. 3-Hydroxypropanoate + CoA <=> 3-Hydroxypropionyl-CoA + H2O (R03158, EC 3.1.2.4). Catalysed by 3-hydroxyisobutyryl-CoA hydrolase: COCMIDRAFT_83407.
4. 3-Hydroxypropanoate => 3-Oxopropanoate. 3-Hydroxypropanoate + NAD+ <=> 3-Oxopropanoate + NADH + H+ (R01608, EC 1.1.1.59). Catalysed by 3-hydroxyisobutyrate/3-hydroxypropionate dehydrogenase: COCMIDRAFT_81061, COCMIDRAFT_98672, COCMIDRAFT_9903, COCMIDRAFT_99274.
5. 3-Oxopropanoate => Acetyl-CoA. 3-Oxopropanoate + CoA + NAD+ <=> Acetyl-CoA + CO2 + NADH + H+ (R00705, EC 1.2.1.18, 1.2.1.27). Catalysed by malonate-semialdehyde dehydrogenase (acetylating) / methylmalonate-semialdehyde dehydrogenase: COCMIDRAFT_6227. Alternatively: 3-Oxopropanoate + CoA + NADP+ <=> Acetyl-CoA + CO2 + NADPH + H+ (R00706, EC 1.2.1.18). Catalysed by malonate-semialdehyde dehydrogenase (acetylating) / methylmalonate-semialdehyde dehydrogenase: COCMIDRAFT_6227.

Reaction sequence 4
1. Formaldehyde => Glycerone. D-Xylulose 5-phosphate + Formaldehyde <=> D-Glyceraldehyde 3-phosphate + Glycerone (R01440, EC 2.2.1.3). Catalysed by dihydroxyacetone synthase: COCMIDRAFT_102603.
2. Glycerone => Glycerone phosphate. ATP + Glycerone <=> ADP + Glycerone phosphate (R01011, EC 2.7.1.29). Catalysed by triose/dihydroxyacetone kinase / FAD-AMP lyase (cyclizing): COCMIDRAFT_33722, COCMIDRAFT_3711.
3. Glycerone phosphate <=> D-Fructose 1,6-bisphosphate. Reaction R01068 (COCMIDRAFT_3912, COCMIDRAFT_94048, COCMIDRAFT_99553), as in step 4 of reaction sequence 2.
4. D-Fructose 1,6-bisphosphate => D-Fructose 6-phosphate. D-Fructose 1,6-bisphosphate + H2O <=> D-Fructose 6-phosphate + Orthophosphate (R00762, EC 3.1.3.11). Catalysed by fructose-1,6-bisphosphatase I: COCMIDRAFT_85278.

Reaction sequence 5
1. Oxaloacetate + Acetyl-CoA <=> Citrate. Citrate + CoA <=> Acetyl-CoA + H2O + Oxaloacetate (R00351, EC 2.3.3.1, 2.3.3.5). Catalysed by citrate synthase: COCMIDRAFT_101520, COCMIDRAFT_107988, COCMIDRAFT_32307.
2. Citrate => Isocitrate. Citrate <=> cis-Aconitate + H2O (R01325, EC 4.2.1.3). Catalysed by aconitate hydratase: COCMIDRAFT_105371. Then: Isocitrate <=> cis-Aconitate + H2O (R01900, EC 4.2.1.3). Catalysed by aconitate hydratase: COCMIDRAFT_105371. Alternatively: Citrate <=> Isocitrate (R01324, EC 4.2.1.3). Catalysed by aconitate hydratase: COCMIDRAFT_105371.
3. Isocitrate => 2-Oxoglutarate. Isocitrate + NADP+ <=> Oxalosuccinate + NADPH + H+ (R01899, EC 1.1.1.42). Catalysed by isocitrate dehydrogenase: COCMIDRAFT_108688. Then: Oxalosuccinate <=> 2-Oxoglutarate + CO2 (R00268, EC 1.1.1.42). Catalysed by isocitrate dehydrogenase: COCMIDRAFT_108688. Alternatively: Isocitrate + NADP+ <=> 2-Oxoglutarate + CO2 + NADPH + H+ (R00267, EC 1.1.1.42). Catalysed by isocitrate dehydrogenase: COCMIDRAFT_108688. Alternatively: Isocitrate + NAD+ <=> 2-Oxoglutarate + CO2 + NADH + H+ (R00709, EC 1.1.1.41). Catalysed by isocitrate dehydrogenase (NAD+): COCMIDRAFT_104835, COCMIDRAFT_36288.

Reaction sequence 6
1. Acetyl-CoA + Oxaloacetate <=> Citrate. Reaction R00351 (COCMIDRAFT_101520, COCMIDRAFT_107988, COCMIDRAFT_32307), as in step 1 of reaction sequence 5.
2. Citrate => cis-Aconitate. Reaction R01325 (COCMIDRAFT_105371), as in step 2 of reaction sequence 5.
3. cis-Aconitate => Isocitrate. Reaction R01900 (COCMIDRAFT_105371), as in step 2 of reaction sequence 5.
4. Isocitrate => Glyoxylate. Isocitrate <=> Succinate + Glyoxylate (R00479, EC 4.1.3.1). Catalysed by isocitrate/methylisocitrate lyase: COCMIDRAFT_32306, COCMIDRAFT_6953.
5. Acetyl-CoA + Glyoxylate <=> (S)-Malate. (S)-Malate + CoA <=> Acetyl-CoA + H2O + Glyoxylate (R00472, EC 2.3.3.9). Catalysed by malate synthase: COCMIDRAFT_38815.
6. (S)-Malate <=> Oxaloacetate. (S)-Malate + NAD+ <=> Oxaloacetate + NADH + H+ (R00342, EC 1.1.1.37). Catalysed by malate dehydrogenase: COCMIDRAFT_29463, COCMIDRAFT_85710.

Reaction sequence 7
1. 3-Phospho-D-glycerate => 3-Phosphonooxypyruvate. 3-Phospho-D-glycerate + NAD+ <=> 3-Phosphonooxypyruvate + NADH + H+ (R01513, EC 1.1.1.95). Catalysed by D-3-phosphoglycerate dehydrogenase / 2-oxoglutarate reductase: COCMIDRAFT_23723, COCMIDRAFT_90804.
2. 3-Phosphonooxypyruvate => O-Phospho-L-serine. O-Phospho-L-serine + 2-Oxoglutarate <=> 3-Phosphonooxypyruvate + L-Glutamate (R04173, EC 2.6.1.52). Catalysed by phosphoserine aminotransferase: COCMIDRAFT_85840.
3. O-Phospho-L-serine => L-Serine. O-Phospho-L-serine + H2O <=> L-Serine + Orthophosphate (R00582, EC 3.1.3.3). Catalysed by phosphoserine phosphatase: COCMIDRAFT_30667.

Reaction sequence 8 (genes listed for only part of it)
1. CO2 + D-Ribulose 1,5-bisphosphate => 3-Phospho-D-glycerate. Reaction R00024. No gene is listed for this step.
2. 3-Phospho-D-glycerate <=> 3-Phospho-D-glyceroyl phosphate. Reaction R01512 (COCMIDRAFT_82801), as in step 7 of reaction sequence 2.
3. 3-Phospho-D-glyceroyl phosphate <=> D-Glyceraldehyde 3-phosphate. Reaction R01061 (COCMIDRAFT_2230), as in step 6 of reaction sequence 2.
4. D-Glyceraldehyde 3-phosphate <=> Glycerone phosphate. Reaction R01015 (COCMIDRAFT_26987, COCMIDRAFT_7410), as in step 5 of reaction sequence 2.
5. D-Glyceraldehyde 3-phosphate + Glycerone phosphate <=> D-Fructose 1,6-bisphosphate. Reaction R01068 (COCMIDRAFT_3912, COCMIDRAFT_94048, COCMIDRAFT_99553), as in step 4 of reaction sequence 2.
6. D-Fructose 1,6-bisphosphate => D-Fructose 6-phosphate. Reaction R00762 (COCMIDRAFT_85278), as in step 4 of reaction sequence 4.
7. D-Fructose 6-phosphate + D-Glyceraldehyde 3-phosphate <=> D-Erythrose 4-phosphate + D-Xylulose 5-phosphate. Reaction R01067 (COCMIDRAFT_1349), as in step 8 of reaction sequence 1.
8. D-Erythrose 4-phosphate + Glycerone phosphate => Sedoheptulose 1,7-bisphosphate. Sedoheptulose 1,7-bisphosphate <=> Glycerone phosphate + D-Erythrose 4-phosphate (R01829, EC 4.1.2.13). Catalysed by fructose-bisphosphate aldolase, class II: COCMIDRAFT_3912, COCMIDRAFT_94048, COCMIDRAFT_99553.
9. From the product of step 7: D-Erythrose 4-phosphate + D-Fructose 6-phosphate <=> Sedoheptulose 7-phosphate + D-Glyceraldehyde 3-phosphate. Reaction R08575 (COCMIDRAFT_98839), as in step 7 of reaction sequence 1.
10. From the product of step 8: Sedoheptulose 1,7-bisphosphate => Sedoheptulose 7-phosphate. Sedoheptulose 1,7-bisphosphate + H2O <=> Sedoheptulose 7-phosphate + Orthophosphate (R01845, EC 3.1.3.37). Catalysed by sedoheptulose-bisphosphatase: COCMIDRAFT_102936.
11. Sedoheptulose 7-phosphate + D-Glyceraldehyde 3-phosphate <=> D-Ribose 5-phosphate + D-Xylulose 5-phosphate. Reaction R01641 (COCMIDRAFT_1349), as in step 6 of reaction sequence 1.
12. D-Ribose 5-phosphate <=> D-Ribulose 5-phosphate. Reaction R01056 (COCMIDRAFT_778, COCMIDRAFT_37860), as in step 5 of reaction sequence 1.
13. From the product of step 11: D-Xylulose 5-phosphate <=> D-Ribulose 5-phosphate. Reaction R01529 (COCMIDRAFT_104605), as in step 4 of reaction sequence 1.
14. D-Ribulose 5-phosphate => D-Ribulose 1,5-bisphosphate. Reaction R01523. No gene is listed for this step.

Reaction sequence 9 (genes listed for only part of it)
1. Acetyl-CoA + Oxaloacetate <=> Citrate. Reaction R00351 (COCMIDRAFT_101520, COCMIDRAFT_107988, COCMIDRAFT_32307), as in step 1 of reaction sequence 5.
2. Citrate => Isocitrate. Reaction R01325 (COCMIDRAFT_105371), as in step 2 of reaction sequence 5. Then: Reaction R01900 (COCMIDRAFT_105371), as in step 2 of reaction sequence 5. Alternatively: Reaction R01324 (COCMIDRAFT_105371), as in step 2 of reaction sequence 5.
3. Isocitrate => 2-Oxoglutarate. Reaction R01899 (COCMIDRAFT_108688), as in step 3 of reaction sequence 5. Then: Reaction R00268 (COCMIDRAFT_108688), as in step 3 of reaction sequence 5. Alternatively: Reaction R00267 (COCMIDRAFT_108688), as in step 3 of reaction sequence 5. Alternatively: Reaction R00709 (COCMIDRAFT_104835, COCMIDRAFT_36288), as in step 3 of reaction sequence 5.
4. 2-Oxoglutarate + Enzyme N6-(lipoyl)lysine => [Dihydrolipoyllysine-residue succinyltransferase] S-succinyldihydrolipoyllysine. 2-Oxoglutarate + Thiamin diphosphate <=> 3-Carboxy-1-hydroxypropyl-ThPP + CO2 (R00621, EC 1.2.4.2). Catalysed by 2-oxoglutarate dehydrogenase E1 component: COCMIDRAFT_1980. Then: 3-Carboxy-1-hydroxypropyl-ThPP + Enzyme N6-(lipoyl)lysine <=> [Dihydrolipoyllysine-residue succinyltransferase] S-succinyldihydrolipoyllysine + Thiamin diphosphate (R03316, EC 1.2.4.2). Catalysed by 2-oxoglutarate dehydrogenase E1 component: COCMIDRAFT_1980. Alternatively: 2-Oxoglutarate + Enzyme N6-(lipoyl)lysine <=> [Dihydrolipoyllysine-residue succinyltransferase] S-succinyldihydrolipoyllysine + CO2 (R01700, EC 1.2.4.2). Catalysed by 2-oxoglutarate dehydrogenase E1 component: COCMIDRAFT_1980.
5. [Dihydrolipoyllysine-residue succinyltransferase] S-succinyldihydrolipoyllysine => Succinyl-CoA + Enzyme N6-(dihydrolipoyl)lysine. Succinyl-CoA + Enzyme N6-(dihydrolipoyl)lysine <=> CoA + [Dihydrolipoyllysine-residue succinyltransferase] S-succinyldihydrolipoyllysine (R02570, EC 2.3.1.61). Catalysed by 2-oxoglutarate dehydrogenase E2 component (dihydrolipoamide succinyltransferase): COCMIDRAFT_1545.
6. Enzyme N6-(dihydrolipoyl)lysine => Enzyme N6-(lipoyl)lysine. Reaction R07618. No gene is listed for this step.
7. Succinyl-CoA <=> Succinate. GTP + Succinate + CoA <=> GDP + Orthophosphate + Succinyl-CoA (R00432, EC 6.2.1.4). Catalysed by succinyl-CoA synthetase alpha subunit: COCMIDRAFT_109035, COCMIDRAFT_21918; succinyl-CoA synthetase beta subunit: COCMIDRAFT_102635. Alternatively: ITP + Succinate + CoA <=> IDP + Orthophosphate + Succinyl-CoA (R00727, EC 6.2.1.4). Catalysed by succinyl-CoA synthetase alpha subunit: COCMIDRAFT_109035, COCMIDRAFT_21918; succinyl-CoA synthetase beta subunit: COCMIDRAFT_102635.
8. Succinate <=> Fumarate. Quinone + Succinate <=> Hydroquinone + Fumarate (R02164, EC 1.3.5.1). Catalysed by succinate dehydrogenase (ubiquinone) flavoprotein subunit: COCMIDRAFT_108460, COCMIDRAFT_28198; succinate dehydrogenase (ubiquinone) iron-sulfur subunit: COCMIDRAFT_101794; succinate dehydrogenase (ubiquinone) cytochrome b560 subunit: COCMIDRAFT_105501, COCMIDRAFT_108905; succinate dehydrogenase (ubiquinone) membrane anchor subunit: COCMIDRAFT_89111.
9. Fumarate <=> (S)-Malate. (S)-Malate <=> Fumarate + H2O (R01082, EC 4.2.1.2). Catalysed by fumarate hydratase, class II: COCMIDRAFT_34253.
10. (S)-Malate <=> Oxaloacetate. Reaction R00342 (COCMIDRAFT_29463, COCMIDRAFT_85710), as in step 6 of reaction sequence 6.

Reaction sequence 10 (genes listed for only part of it)
1. D-Ribulose 1,5-bisphosphate => 2-Phosphoglycolate + 3-Phospho-D-glycerate. Reaction R03140. No gene is listed for this step.
2. 2-Phosphoglycolate => Glycolate. Reaction R01334. No gene is listed for this step.
3. Glycolate + Oxygen => Glyoxylate + Hydrogen peroxide. Reaction R00475. No gene is listed for this step.
4. Hydrogen peroxide => Oxygen. 2 Hydrogen peroxide <=> Oxygen + 2 H2O (R00009, EC 1.11.1.6). Catalysed by catalase: COCMIDRAFT_104960, COCMIDRAFT_25885, COCMIDRAFT_79517, COCMIDRAFT_88870.
5. From the product of step 3: Glyoxylate + L-Glutamate => 2-Oxoglutarate + Glycine. Glycine + 2-Oxoglutarate <=> Glyoxylate + L-Glutamate (R00372, EC 2.6.1.44). Catalysed by alanine-glyoxylate transaminase / serine-glyoxylate transaminase / serine-pyruvate transaminase: COCMIDRAFT_101897.
  Alternative to step 5: Glyoxylate => Glycine. L-Alanine + Glyoxylate <=> Pyruvate + Glycine (R00369, EC 2.6.1.44). Catalysed by alanine-glyoxylate transaminase / serine-glyoxylate transaminase / serine-pyruvate transaminase: COCMIDRAFT_101897.
6. Glycine => L-Serine. 5,10-Methylenetetrahydrofolate + Glycine + H2O <=> Tetrahydrofolate + L-Serine (R00945, EC 2.1.2.1). Catalysed by glycine hydroxymethyltransferase: COCMIDRAFT_21258, COCMIDRAFT_36019.
7. L-Serine + Glyoxylate <=> Hydroxypyruvate + Glycine (R00588, EC 2.6.1.45). Catalysed by alanine-glyoxylate transaminase / serine-glyoxylate transaminase / serine-pyruvate transaminase: COCMIDRAFT_101897.
8. Hydroxypyruvate => D-Glycerate. Reaction R01388 or R01392. No gene is listed for this step.
9. D-Glycerate => 3-Phospho-D-glycerate. ATP + D-Glycerate <=> ADP + 3-Phospho-D-glycerate (R01514, EC 2.7.1.31). Catalysed by D-glycerate 3-kinase: COCMIDRAFT_29499.
10. From the product of step 7: Glycine => Ammonia. Glycine + Tetrahydrofolate + NAD+ <=> 5,10-Methylenetetrahydrofolate + Ammonia + CO2 + NADH + H+ (R01221, EC 1.4.1.27). Catalysed by glycine cleavage system P protein (glycine dehydrogenase): COCMIDRAFT_3870; glycine cleavage system T protein (aminomethyltransferase): COCMIDRAFT_97772; glycine cleavage system H protein: COCMIDRAFT_22528.

Reaction sequence 11 (genes listed for only part of it)
1. Phosphoenolpyruvate => Oxaloacetate. Reaction R00345. No gene is listed for this step.
2. Oxaloacetate <=> L-Aspartate. L-Aspartate + 2-Oxoglutarate <=> Oxaloacetate + L-Glutamate (R00355, EC 2.6.1.1). Catalysed by aspartate aminotransferase, cytoplasmic: COCMIDRAFT_99368; aspartate aminotransferase, mitochondrial: COCMIDRAFT_865.
3. L-Aspartate <=> Oxaloacetate. Reaction R00355 (COCMIDRAFT_99368, COCMIDRAFT_865), as in step 2 of reaction sequence 11.
4. Oxaloacetate <=> (S)-Malate. Reaction R00342 (COCMIDRAFT_29463, COCMIDRAFT_85710), as in step 6 of reaction sequence 6.
5. (S)-Malate <=> Pyruvate. (S)-Malate + NAD+ <=> Pyruvate + CO2 + NADH + H+ (R00214, EC 1.1.1.38). Catalysed by malate dehydrogenase (oxaloacetate-decarboxylating): COCMIDRAFT_28634.
6. Pyruvate <=> L-Alanine. L-Alanine + 2-Oxoglutarate <=> Pyruvate + L-Glutamate (R00258, EC 2.6.1.2). Catalysed by alanine transaminase: COCMIDRAFT_100960.
7. L-Alanine <=> Pyruvate. Reaction R00258 (COCMIDRAFT_100960), as in step 6 of reaction sequence 11.
8. Pyruvate => Phosphoenolpyruvate. Reaction R00206. No gene is listed for this step.

Reaction sequence 12 (genes listed for only part of it)
1. Glycine + Lipoylprotein <=> [Protein]-S8-aminomethyldihydrolipoyllysine + CO2 (R03425, EC 1.4.4.2). Catalysed by glycine cleavage system P protein (glycine dehydrogenase): COCMIDRAFT_3870.
2. [Protein]-S8-aminomethyldihydrolipoyllysine + Tetrahydrofolate <=> Dihydrolipoylprotein + 5,10-Methylenetetrahydrofolate + Ammonia (R04125, EC 2.1.2.10). Catalysed by glycine cleavage system T protein (aminomethyltransferase): COCMIDRAFT_97772.
3. Dihydrolipoylprotein => Lipoylprotein. Reaction R03815. No gene is listed for this step.
4. From the substrate of step 2: Glycine + Tetrahydrofolate => Ammonia + 5,10-Methylenetetrahydrofolate. Reaction R01221 (COCMIDRAFT_3870, COCMIDRAFT_97772, COCMIDRAFT_22528), as in step 10 of reaction sequence 10.

Further reactions
  Crotonoyl-CoA <=> (S)-3-Hydroxybutanoyl-CoA. (S)-3-Hydroxybutanoyl-CoA <=> Crotonoyl-CoA + H2O (R03026, EC 4.2.1.17). Catalysed by enoyl-CoA hydratase: COCMIDRAFT_39218.
  Acetoacetyl-CoA <=> Acetyl-CoA. 2 Acetyl-CoA <=> CoA + Acetoacetyl-CoA (R00238, EC 2.3.1.9). Catalysed by acetyl-CoA C-acetyltransferase: COCMIDRAFT_105956, COCMIDRAFT_37719.
  Pyruvate => Oxaloacetate. ATP + Pyruvate + HCO3- <=> ADP + Orthophosphate + Oxaloacetate (R00344, EC 6.4.1.1). Catalysed by pyruvate carboxylase: COCMIDRAFT_6042.
  Acetate <=> Acetyl phosphate. ATP + Acetate <=> ADP + Acetyl phosphate (R00315, EC 2.7.2.1). Catalysed by acetate kinase: COCMIDRAFT_34393.
  Acetate => Acetyl-CoA. ATP + Acetate + CoA <=> AMP + Diphosphate + Acetyl-CoA (R00235, EC 6.2.1.1). Catalysed by acetyl-CoA synthetase: COCMIDRAFT_32303.
  Oxaloacetate => Phosphoenolpyruvate. ATP + Oxaloacetate <=> ADP + Phosphoenolpyruvate + CO2 (R00341, EC 4.1.1.49). Catalysed by phosphoenolpyruvate carboxykinase (ATP): COCMIDRAFT_33422.
  (S)-Malate <=> Pyruvate + CO2. (S)-Malate + NADP+ <=> Pyruvate + CO2 + NADPH + H+ (R00216, EC 1.1.1.40). Catalysed by malate dehydrogenase (oxaloacetate-decarboxylating)(NADP+): COCMIDRAFT_31381.
  O-Acetyl-L-serine + Hydrogen sulfide => L-Cysteine. O-Acetyl-L-serine + Hydrogen sulfide <=> L-Cysteine + Acetate (R00897, EC 2.5.1.47). Catalysed by cysteine synthase: COCMIDRAFT_36129, COCMIDRAFT_86538; O-acetylhomoserine/O-acetylserine sulfhydrylase: COCMIDRAFT_103733.
  D-Ribose 5-phosphate <=> 5-Phospho-alpha-D-ribose 1-diphosphate. ATP + D-Ribose 5-phosphate <=> AMP + 5-Phospho-alpha-D-ribose 1-diphosphate (R01049, EC 2.7.6.1). Catalysed by ribose-phosphate pyrophosphokinase: COCMIDRAFT_100286, COCMIDRAFT_103313, COCMIDRAFT_8071.
  2-Methylcitrate => (Z)-But-2-ene-1,2,3-tricarboxylate. 2-Methylcitrate <=> (Z)-But-2-ene-1,2,3-tricarboxylate + H2O (R04424, EC 4.2.1.79). Catalysed by 2-methylcitrate dehydratase: COCMIDRAFT_104204, COCMIDRAFT_107996.
  Pyruvate => Acetyl-CoA. Pyruvate + CoA + NAD+ <=> Acetyl-CoA + CO2 + NADH + H+ (R00209, EC 1.2.1.104). Catalysed by pyruvate dehydrogenase E1 component subunit alpha: COCMIDRAFT_34533; pyruvate dehydrogenase E1 component subunit beta: COCMIDRAFT_90287; pyruvate dehydrogenase E2 component (dihydrolipoyllysine-residue acetyltransferase): COCMIDRAFT_37560.
  Butanoyl-CoA => Crotonoyl-CoA. Butanoyl-CoA + FAD <=> FADH2 + Crotonoyl-CoA (R01175, EC 1.3.3.6). Catalysed by acyl-CoA oxidase: COCMIDRAFT_32645, COCMIDRAFT_35486, COCMIDRAFT_94049.
  (S)-3-Hydroxybutanoyl-CoA <=> Acetoacetyl-CoA. (S)-3-Hydroxybutanoyl-CoA + NADP+ <=> Acetoacetyl-CoA + NADPH + H+ (R01976, EC 1.1.1.157). Catalysed by 3-hydroxybutyryl-CoA dehydrogenase: COCMIDRAFT_85081.
  2-Oxoglutarate => Succinyl-CoA. 2-Oxoglutarate + CoA + NAD+ <=> Succinyl-CoA + CO2 + NADH + H+ (R08549, EC 1.2.1.105). Catalysed by 2-oxoglutarate dehydrogenase E1 component: COCMIDRAFT_1980; 2-oxoglutarate dehydrogenase E2 component (dihydrolipoamide succinyltransferase): COCMIDRAFT_1545.
  alpha-D-Glucose 6-phosphate <=> beta-D-Fructose 6-phosphate (R02740, EC 5.3.1.9). Catalysed by glucose-6-phosphate isomerase: COCMIDRAFT_2499.
  L-Serine => Ammonia + Pyruvate. L-Serine <=> Pyruvate + Ammonia (R00220, EC 4.3.1.17, 4.3.1.19). Catalysed by threonine dehydratase: COCMIDRAFT_84745, COCMIDRAFT_88365; L-serine/L-threonine ammonia-lyase: COCMIDRAFT_95942.
  Formate => CO2. Formate + NAD+ <=> H+ + CO2 + NADH (R00519, EC 1.17.1.9). Catalysed by formate dehydrogenase: COCMIDRAFT_2209.
  D-Gluconic acid => 6-Phospho-D-gluconate. ATP + D-Gluconic acid <=> ADP + 6-Phospho-D-gluconate (R01737, EC 2.7.1.12). Catalysed by gluconokinase: COCMIDRAFT_90113.
  Formaldehyde => Formate. S-Formylglutathione + H2O <=> Formate + Glutathione (R00527, EC 3.1.2.12). Catalysed by S-formylglutathione hydrolase: COCMIDRAFT_93730.
  Formaldehyde => Formate. Glutathione + Formaldehyde <=> S-(Hydroxymethyl)glutathione (R06982, EC 4.4.1.22). Catalysed by S-(hydroxymethyl)glutathione synthase: COCMIDRAFT_86974.
  Formaldehyde => Formate. S-(Hydroxymethyl)glutathione + NAD+ <=> S-Formylglutathione + NADH + H+ (R06983, EC 1.1.1.284). Catalysed by S-(hydroxymethyl)glutathione dehydrogenase / alcohol dehydrogenase: COCMIDRAFT_100745.
  Methanol => Formaldehyde. Methanol + Oxygen <=> Formaldehyde + Hydrogen peroxide (R00608, EC 1.1.3.13). Catalysed by alcohol oxidase: COCMIDRAFT_33906, COCMIDRAFT_9949.
  Formamide => Formate + Ammonia. Formamide + H2O <=> Formate + Ammonia (R00524, EC 3.5.1.49). Catalysed by formamidase: COCMIDRAFT_79838.
  D-Glucono-1,5-lactone => D-Gluconic acid. D-Glucono-1,5-lactone + H2O <=> D-Gluconic acid (R01519, EC 3.1.1.17). Catalysed by gluconolactonase: COCMIDRAFT_104527, COCMIDRAFT_36883, COCMIDRAFT_7750.

This pathway is Carbon metabolism - Bipolaris oryzae.
KEGG pathway bor01200
Class: Pathway map

Carbon metabolism is the most basic aspect of life. This map presents an overall view of central carbon metabolism, where the number of carbons is shown for each compound denoted by a circle, excluding a cofactor (CoA, CoM, THF, or THMPT) that is replaced by an asterisk. The map contains carbon utilization pathways of glycolysis (map00010), pentose phosphate pathway (map00030), and citrate cycle (map00020), and six known carbon fixation pathways (map00710 and map00720) as well as some pathways of methane metabolism (map00680). The six carbon fixation pathways are: (1) reductive pentose phosphate cycle (Calvin cycle) in plants and cyanobacteria that perform oxygenic photosynthesis, (2) reductive citrate cycle in photosynthetic green sulfur bacteria and some chemolithoautotrophs, (3) 3-hydroxypropionate bi-cycle in photosynthetic green nonsulfur bacteria, two variants of 4-hydroxybutyrate pathways in Crenarchaeota called (4) hydroxypropionate-hydroxybutyrate cycle and (5) dicarboxylate-hydroxybutyrate cycle, and (6) reductive acetyl-CoA pathway in methanogenic bacteria.

Modules complete in this genome
  Serine biosynthesis, glycerate-3P => serine (M00020)
  Formaldehyde assimilation, xylulose monophosphate pathway (M00344)
  Citrate cycle, first carbon oxidation, oxaloacetate => 2-oxoglutarate (M00010)
  Glyoxylate cycle (M00012)
  Glycolysis, core module involving three-carbon compounds (M00002)
  Pentose phosphate pathway (Pentose phosphate cycle) (M00004)
  PRPP biosynthesis, ribose-5P => PRPP (M00005)
  Pentose phosphate pathway, oxidative phase, glucose-6P => ribulose-5P (M00006)
  Glycolysis (Embden-Meyerhof pathway), glucose => pyruvate (M00001)
  Pentose phosphate pathway, non-oxidative phase, fructose-6P => ribose-5P (M00007)
  Malonate semialdehyde pathway, propanoyl-CoA => acetyl-CoA (M00013)
